Nicotinate and nicotinamide metabolism in Butyribacter intestini
Subsystem of 1703332.0 (lanl/friendlyNets), a genome-scale metabolic model of Butyribacter intestini. It holds 14 reactions and 11 genes.
The model file names no subsystems; reactions are grouped by the subsystem or pathway that their identifiers have in BiGG, VMH, KEGG or MetaCyc, so a group may be only a fragment of its pathway.

1. N-Ribosylnicotinamide:orthophosphate ribosyltransferase, EC 2.4.2.1
   N-Ribosylnicotinamide + Phosphate <=> Nicotinamide + H+ + Ribose 1-phosphate  (cytosol)
   Genes: WP_172794160.1

2. Nicotinate D-ribonucleoside:orthophosphate ribosyltransferase, EC 2.4.2.1
   Phosphate + Nicotinate D-ribonucleoside <=> H+ + Niacin + Ribose 1-phosphate  (cytosol)
   Genes: WP_172794160.1

3. nicotinic acid mononucleotide pyrophosphorylase, EC 2.4.2.11, 6.3.4.21
   Niacin + H2O + ATP + PRPP => ADP + Phosphate + PPi + H+ + Nicotinate ribonucleotide  (cytosol)
   Genes: WP_055943511.1

4. Nicotinate D-ribonucleotide phosphohydrolase, EC 3.1.3.5
   Nicotinate ribonucleotide + H2O => Nicotinate D-ribonucleoside + Phosphate  (cytosol)
   Genes: WP_022015530.1

5. Nicotinamide-D-ribonucleotide amidohydrolase, EC 3.5.1.42
   H2O + Nicotinamide ribonucleotide <=> NH3 + Nicotinate ribonucleotide  (cytosol)
   Genes: WP_243020476.1

6. ATP:nicotinamide-nucleotide adenylyltransferase, EC 2.7.7.1, 2.7.7.18
   ATP + Nicotinate ribonucleotide <=> Deamido-NAD + PPi  (cytosol)
   Genes: WP_022013895.1

7. deamido-NAD+:ammonia ligase (AMP-forming), EC 6.3.1.5, 6.3.5.1
   ATP + NH3 + Deamido-NAD => NAD + PPi + AMP + 2 H+  (cytosol)
   Genes: WP_270393481.1

8. Nicotinate D-ribonucleotide:diphosphate phosphoribosyltransferase, EC 2.4.2.11
   PPi + Nicotinate ribonucleotide <=> PRPP + Niacin  (cytosol)
   Genes: WP_055943511.1

9. Nicotinate-nucleotide:pyrophosphate phosphoribosyltransferase (carboxylating), EC 2.4.2.19
   H+ + PRPP + Quinolinate => CO2 + PPi + Nicotinate ribonucleotide  (cytosol)
   Genes: WP_055941108.1

10. NAD+ phosphohydrolase, EC 3.6.1.22, 3.6.1.9
   H2O + NAD => AMP + 2 H+ + Nicotinamide ribonucleotide  (cytosol)
   Genes: WP_055941083.1

11. ATP:nicotinamide-nucleotide adenylyltransferase, EC 2.7.7.1, 2.7.7.18
   ATP + Nicotinamide ribonucleotide => NAD + PPi  (cytosol)
   Genes: WP_022013895.1

12. ATP:NAD+ 2'-phosphotransferase, EC 2.7.1.23
   ATP + NAD => NADP + ADP + H+  (cytosol)
   Genes: WP_055941159.1

13. L-aspartate:oxygen oxidoreductase, EC 1.4.3.16
   O2 + L-Aspartate => H2O2 + H+ + Iminoaspartate  (cytosol)
   Genes: WP_055942943.1

14. glycerone phosphate:iminosuccinate alkyltransferase (cyclizing), EC 2.5.1.72
   Glycerone-phosphate + Iminoaspartate => Quinolinate + 2 H2O + Phosphate  (cytosol)
   Genes: WP_022014086.1

Genes: WP_022014086.1, WP_022015530.1, WP_243020476.1, WP_055941108.1, WP_022013895.1, WP_172794160.1, WP_055943511.1, WP_055941083.1, WP_055941159.1, WP_055942943.1, WP_270393481.1